Alanine, aspartate and glutamate metabolism in Bifidobacteriaceae bacterium NR016
Subsystem of 2026093.4 (emmamglass/Gardnerella_Pangenome), a genome-scale metabolic model of Bifidobacteriaceae bacterium NR016. It holds 12 reactions and 17 genes.
The model file names no subsystems; reactions are grouped by the subsystem or pathway that their identifiers have in BiGG, VMH, KEGG or MetaCyc, so a group may be only a fragment of its pathway.
The model names genes by KEGG entries, such as gva:HMPREF0424_0675. These are probably homologs, not this organism's own genes.

1. 2-(Nomega-L-arginino)succinate arginine-lyase (fumarate-forming), EC 4.3.2.1
   L-Argininosuccinate <-> L-Arginine + Fumarate  (cytosol)
   Genes: gva:HMPREF0424_0675 or cbol:CGC65_22565

2. ASNN, EC 3.5.1.1, 3.5.1.38
   L-Asparagine + H2O -> NH3 + L-Aspartate  (cytosol)
   Genes: frc:KX01_641

3. ARGSS, EC 6.3.4.5
   Citrulline + ATP + L-Aspartate -> PPi + AMP + 2 H+ + L-Argininosuccinate  (cytosol)
   Genes: gva:HMPREF0424_0674

4. 2-oxoglutarate-glutamate aminotransferase, EC 2.6.1.1
   2-Oxoglutarate + L-Aspartate <-> L-Glutamate + Oxaloacetate  (cytosol)
   Genes: gva:HMPREF0424_1220

5. Glucosamine--Fructose-6-Phosphate Aminotransferase (Isomerizing), EC 2.6.1.16
   L-Glutamine + D-fructose-6-phosphate <-> D-Glucosamine phosphate + L-Glutamate  (cytosol)
   Genes: gva:HMPREF0424_1065

6. GOGAT, EC 1.4.1.13
   NADP + 2 L-Glutamate <-> 2-Oxoglutarate + NADPH + L-Glutamine + H+  (cytosol)
   Genes: mcg:GL4_3123 or dms:E8L03_11935

7. Glutamate Dehydrogenase 2, EC 1.4.1.3, 1.4.1.4
   H2O + NADP + L-Glutamate <-> NADPH + NH3 + 2-Oxoglutarate + H+  (cytosol)
   Genes: mcg:GL4_3123 or dms:E8L03_11935

8. ALT, EC 2.6.1.2
   2-Oxoglutarate + L-Alanine <-> Pyruvate + L-Glutamate  (cytosol)
   Genes: gva:HMPREF0424_1311 or gva:HMPREF0424_0819

9. Glutamate-Ammonia Ligase, EC 6.3.1.2
   ATP + NH3 + L-Glutamate -> ADP + Phosphate + L-Glutamine + H+  (cytosol)
   Genes: gva:HMPREF0424_1112 or gva:HMPREF0424_1140

10. GLUN, EC 3.5.1.2, 3.5.1.38, 6.3.5.4
   H2O + L-Glutamine -> NH3 + L-Glutamate  (cytosol)
   Genes: gva:HMPREF0424_0917 or haxi:HAALTHF_04080n or gva:HMPREF0424_0918

11. AS, EC 6.3.5.4
   H2O + ATP + L-Aspartate + L-Glutamine -> PPi + AMP + L-Glutamate + 2 H+ + L-Asparagine  (cytosol)
   Genes: gva:HMPREF0424_0474

12. Aspartate Racemase, EC 5.1.1.13
   L-Aspartate <-> D-Aspartate  (cytosol)
   Genes: gva:HMPREF0424_0465

Genes: gva:HMPREF0424_0675, cbol:CGC65_22565, frc:KX01_641, gva:HMPREF0424_1065, mcg:GL4_3123, dms:E8L03_11935, gva:HMPREF0424_0674, gva:HMPREF0424_1112, gva:HMPREF0424_1140, gva:HMPREF0424_1220, gva:HMPREF0424_1311, gva:HMPREF0424_0819, gva:HMPREF0424_0465, gva:HMPREF0424_0917, haxi:HAALTHF_04080n, gva:HMPREF0424_0918, gva:HMPREF0424_0474